D2R18 (sirno/niche_expansion_data): Murein Recycling
Organism: an organism or community that the file does not name
29 reactions and 19 genes.
The model file names no subsystems; reactions are grouped by the subsystem or pathway that their identifiers have in BiGG, VMH, KEGG or MetaCyc, so a group may be only a fragment of its pathway.

1. Murein D,D-endopeptidase (murein5px4p) (periplasm) (MDDEP3pp)
   H2O + Two disacharide linked murein units, pentapeptide crosslinked tetrapeptide (A2pm->D-ala) (middle of chain) → Two linked disacharide pentapeptide and tetrapeptide murein units (uncrosslinked, middle of chain)  (periplasm)
   Genes: SEED_fig_6666666_289147_peg_3146 or SEED_fig_6666666_289147_peg_963

2. Murein D,D-endopeptidase (murein4px4px4p) (periplasm) (MDDEP4pp)
   H2O + Three disacharide linked murein units (tetrapeptide crosslinked tetrapeptide (A2pm->D-ala) & tetrapeptide corsslinked tetrapeptide (A2pm->D-ala)) (middle of chain) → Three disacharide linked murein units (tetrapeptide crosslinked tetrapeptide (A2pm->D-ala), one uncrosslinked tetrapaptide) (middle of chain)  (periplasm)
   Genes: SEED_fig_6666666_289147_peg_3146 or SEED_fig_6666666_289147_peg_963

3. Murein lytic transglycosylase (murein4px4p4p) (periplasm) (MLTGY4pp)
   Three disacharide linked murein units (tetrapeptide crosslinked tetrapeptide (A2pm->D-ala), one uncrosslinked tetrapaptide) (middle of chain) → N-Acetyl-D-glucosamine(anhydrous)N-Acetylmuramyl-tetrapeptide + Two disacharide linked murein units, tetrapeptide corsslinked tetrapeptide (A2pm->D-ala) (middle of chain)  (periplasm)
   Genes: SEED_fig_6666666_289147_peg_1267 or SEED_fig_6666666_289147_peg_3451 or SEED_fig_6666666_289147_peg_42 or SEED_fig_6666666_289147_peg_824

4. N-Acetyl-D-glucosamine(anhydrous)N-Acetylmuramyl-tetrapeptide amidase (periplasm) (AGM4PApp)
   N-Acetyl-D-glucosamine(anhydrous)N-Acetylmuramyl-tetrapeptide + H2O → L-alanine-D-glutamate-meso-2,6-diaminoheptanedioate-D-alanine + N-Acetyl-D-glucosamine(anhydrous)N-Acetylmuramic acid  (periplasm)
   Genes: SEED_fig_6666666_289147_peg_607

5. Tetrapeptide (LalaDgluMdapDala) transport via ABC system (periplasm) (4PEPTabcpp)
   ATP [cytosol] + H2O [cytosol] + L-alanine-D-glutamate-meso-2,6-diaminoheptanedioate-D-alanine [periplasm] → L-alanine-D-glutamate-meso-2,6-diaminoheptanedioate-D-alanine [cytosol] + ADP [cytosol] + H+ [cytosol] + Phosphate [cytosol]
   Genes: SEED_fig_6666666_289147_peg_318 and SEED_fig_6666666_289147_peg_319

6. Tetrapeptide L,D-carboxypeptidase (4PCP)
   L-alanine-D-glutamate-meso-2,6-diaminoheptanedioate-D-alanine + H2O → L-alanine-D-glutamate-meso-2,6-diaminoheptanedioate + D-Alanine  (cytosol)

7. L-alanyl-gamma-D-glutamyl-meso-diaminopimelate hydrolase (LADGMDH)
   L-alanine-D-glutamate-meso-2,6-diaminoheptanedioate + H2O → Meso-2,6-Diaminoheptanedioate + L-alanine-D-glutamate  (cytosol)

8. L-alanyl-gamma-glutamate epimerase (ALAGLUE), EC 5.1.1.20
   L-alanine-D-glutamate ⇌ L-alanine-L-glutamate  (cytosol)
   Genes: SEED_fig_6666666_289147_peg_3633

9. L-alanyl-gamma-L-glutamate peptidase (LALGP), EC 3.4.13.18
   L-alanine-L-glutamate + H2O → L-Alanine + L-Glutamate  (cytosol)

10. UDP-N-acetylmuramate:L-alanyl-gamma-D-glutamyl-meso-diaminopimelate ligase (UM3PL)
   L-alanine-D-glutamate-meso-2,6-diaminoheptanedioate + ATP + UDP-N-acetylmuramate → ADP + H+ + Phosphate + UDP-N-acetylmuramoyl-L-alanyl-D-gamma-glutamyl-meso-2,6-diaminopimelate  (cytosol)

11. GlcNAc-anhMurNAc tetrapeptide transport in via proton symport (periplasm) (AGM4Pt2pp)
   N-Acetyl-D-glucosamine(anhydrous)N-Acetylmuramyl-tetrapeptide [periplasm] + H+ [periplasm] → N-Acetyl-D-glucosamine(anhydrous)N-Acetylmuramyl-tetrapeptide [cytosol] + H+ [cytosol]

12. N-Acetyl-D-glucosamine(anhydrous)N-Acetylmuramyl-tetrapeptide amidase (AGM4PA)
   N-Acetyl-D-glucosamine(anhydrous)N-Acetylmuramyl-tetrapeptide + H2O → L-alanine-D-glutamate-meso-2,6-diaminoheptanedioate-D-alanine + N-Acetyl-D-glucosamine(anhydrous)N-Acetylmuramic acid  (cytosol)
   Genes: SEED_fig_6666666_289147_peg_1781

13. N-Acetyl-D-glucosamine(anhydrous)N-Acetylmuramyl beta -1,4-N-acetylglucosaminidase (AGMH)
   N-Acetyl-D-glucosamine(anhydrous)N-Acetylmuramic acid + H2O → N-Acetyl-D-glucosamine + 1,6-anhydrous-N-Acetylmuramate  (cytosol)
   Genes: SEED_fig_6666666_289147_peg_2422

14. N-acetylglucosamine kinase (ACGAMK), EC 2.7.1.59
   N-Acetyl-D-glucosamine + ATP → N-Acetyl-D-glucosamine 6-phosphate + ADP + H+  (cytosol)
   Genes: SEED_fig_6666666_289147_peg_2179

15. 1,6-anhydrous-N-Acetylmuramate kinase (ANHMK)
   1,6-anhydrous-N-Acetylmuramate + ATP + H2O → N-acetylmuramate 6-phosphate + ADP + H+  (cytosol)
   Genes: SEED_fig_6666666_289147_peg_513

16. N-Acetyl-D-glucosamine(anhydrous)N-Acetylmuramyl-tetrapeptide L,D-carboxypeptidase (AGM4PCP)
   N-Acetyl-D-glucosamine(anhydrous)N-Acetylmuramyl-tetrapeptide + H2O → D-Alanine + N-Acetyl-D-glucosamine(anhydrous)N-Acetylmuramyl-tripeptide  (cytosol)

17. N-Acetyl-D-glucosamine(anhydrous)N-Acetylmuramyl-tripeptide amidase (AGM3PA)
   N-Acetyl-D-glucosamine(anhydrous)N-Acetylmuramyl-tripeptide + H2O → L-alanine-D-glutamate-meso-2,6-diaminoheptanedioate + N-Acetyl-D-glucosamine(anhydrous)N-Acetylmuramic acid  (cytosol)
   Genes: SEED_fig_6666666_289147_peg_1781

18. N-Acetyl-D-glucosamine(anhydrous)N-Acetylmuramyl-tripeptide beta -1,4-N-acetylglucosaminidase (AGM3PH)
   N-Acetyl-D-glucosamine(anhydrous)N-Acetylmuramyl-tripeptide + H2O → N-Acetyl-D-glucosamine + 1,6-anhydrous-N-Acetylmuramyl-tripeptide  (cytosol)
   Genes: SEED_fig_6666666_289147_peg_2422

19. Anhydrous-N-Acetylmuramyl-tripeptide amidase (AM3PA)
   1,6-anhydrous-N-Acetylmuramyl-tripeptide + H2O → L-alanine-D-glutamate-meso-2,6-diaminoheptanedioate + 1,6-anhydrous-N-Acetylmuramate  (cytosol)
   Genes: SEED_fig_6666666_289147_peg_1781

20. N-Acetyl-D-glucosamine(anhydrous)N-Acetylmuramyl-tetrapeptide beta -1,4-N-acetylglucosaminidase (AGM4PH)
   N-Acetyl-D-glucosamine(anhydrous)N-Acetylmuramyl-tetrapeptide + H2O → N-Acetyl-D-glucosamine + 1,6-anhydrous-N-Acetylmuramyl-tetrapeptide  (cytosol)
   Genes: SEED_fig_6666666_289147_peg_2422

21. Anhydrous-N-Acetylmuramyl-tetrapeptide amidase (AM4PA)
   1,6-anhydrous-N-Acetylmuramyl-tetrapeptide + H2O → L-alanine-D-glutamate-meso-2,6-diaminoheptanedioate-D-alanine + 1,6-anhydrous-N-Acetylmuramate  (cytosol)
   Genes: SEED_fig_6666666_289147_peg_1781

22. Murein D,D-endopeptidase (murein4px4p) (periplasm) (MDDEP1pp)
   H2O + Two disacharide linked murein units, tetrapeptide corsslinked tetrapeptide (A2pm->D-ala) (middle of chain) → Two linked disacharide tetrapeptide murein units (uncrosslinked, middle of chain)  (periplasm)
   Genes: SEED_fig_6666666_289147_peg_3146 or SEED_fig_6666666_289147_peg_963

23. Murein lytic transglycosylase (murein4p4p) (periplasm) (MLTGY1pp)
   Two linked disacharide tetrapeptide murein units (uncrosslinked, middle of chain) → 2 N-Acetyl-D-glucosamine(anhydrous)N-Acetylmuramyl-tetrapeptide  (periplasm)
   Genes: SEED_fig_6666666_289147_peg_1267 or SEED_fig_6666666_289147_peg_3451 or SEED_fig_6666666_289147_peg_42 or SEED_fig_6666666_289147_peg_824

24. Murein L,D-endopeptidase (murein3px3p) (periplasm) (MLDEP1pp)
   H2O + Two disacharide linked murein units, tripeptide crosslinked tripeptide (A2pm->A2pm) (middle of chain) → Two linked disacharide tripeptide murein units (uncrosslinked, middle of chain)  (periplasm)
   Genes: SEED_fig_6666666_289147_peg_1350 or SEED_fig_6666666_289147_peg_1351 or SEED_fig_6666666_289147_peg_3694 or SEED_fig_6666666_289147_peg_601 or SEED_fig_6666666_289147_peg_673

25. Murein lytic transglycosylase (murein3p3p) (periplasm) (MLTGY3pp)
   Two linked disacharide tripeptide murein units (uncrosslinked, middle of chain) → 2 N-Acetyl-D-glucosamine(anhydrous)N-Acetylmuramyl-tripeptide  (periplasm)
   Genes: SEED_fig_6666666_289147_peg_1267 or SEED_fig_6666666_289147_peg_3451 or SEED_fig_6666666_289147_peg_42 or SEED_fig_6666666_289147_peg_824

26. N-Acetyl-D-glucosamine(anhydrous)N-Acetylmuramyl-tripeptide amidase (periplasm) (AGM3PApp)
   N-Acetyl-D-glucosamine(anhydrous)N-Acetylmuramyl-tripeptide + H2O → L-alanine-D-glutamate-meso-2,6-diaminoheptanedioate + N-Acetyl-D-glucosamine(anhydrous)N-Acetylmuramic acid  (periplasm)
   Genes: SEED_fig_6666666_289147_peg_607

27. Tripeptide (LalaDgluMdap) transport via ABC system (periplasm) (3PEPTabcpp)
   ATP [cytosol] + H2O [cytosol] + L-alanine-D-glutamate-meso-2,6-diaminoheptanedioate [periplasm] → L-alanine-D-glutamate-meso-2,6-diaminoheptanedioate [cytosol] + ADP [cytosol] + H+ [cytosol] + Phosphate [cytosol]
   Genes: SEED_fig_6666666_289147_peg_318 and SEED_fig_6666666_289147_peg_319

28. Murein L,D-endopeptidase (murein5px3p) (periplasm) (MLDEP2pp)
   H2O + Two disacharide linked murein units, pentapeptide corsslinked tripeptide (A2pm->A2pm) (middle of chain) → Two linked disacharide pentapeptide and tripeptide murein units (uncrosslinked, middle of chain)  (periplasm)
   Genes: SEED_fig_6666666_289147_peg_1350 or SEED_fig_6666666_289147_peg_1351 or SEED_fig_6666666_289147_peg_3694 or SEED_fig_6666666_289147_peg_601 or SEED_fig_6666666_289147_peg_673

29. Murein lytic transglycosylase (murein4p3p) (periplasm) (MLTGY2pp)
   Two linked disacharide tetrapeptide and tripeptide murein units (uncrosslinked, middle of chain) → N-Acetyl-D-glucosamine(anhydrous)N-Acetylmuramyl-tripeptide + N-Acetyl-D-glucosamine(anhydrous)N-Acetylmuramyl-tetrapeptide  (periplasm)
   Genes: SEED_fig_6666666_289147_peg_1267 or SEED_fig_6666666_289147_peg_3451 or SEED_fig_6666666_289147_peg_42 or SEED_fig_6666666_289147_peg_824

Genes: SEED_fig_6666666_289147_peg_318, SEED_fig_6666666_289147_peg_319, SEED_fig_6666666_289147_peg_2179, SEED_fig_6666666_289147_peg_1781, SEED_fig_6666666_289147_peg_607, SEED_fig_6666666_289147_peg_2422, SEED_fig_6666666_289147_peg_3633, SEED_fig_6666666_289147_peg_513, SEED_fig_6666666_289147_peg_3146, SEED_fig_6666666_289147_peg_963, SEED_fig_6666666_289147_peg_1350, SEED_fig_6666666_289147_peg_1351, SEED_fig_6666666_289147_peg_3694, SEED_fig_6666666_289147_peg_601, SEED_fig_6666666_289147_peg_673, SEED_fig_6666666_289147_peg_1267, SEED_fig_6666666_289147_peg_3451, SEED_fig_6666666_289147_peg_42, SEED_fig_6666666_289147_peg_824